Path2Models BMID000000141442: Insect hormone biosynthesis
Organism: Mycobacterium vanbaalenii (strain DSM 7251 / PYR-1)
1 reaction.
The model assigns no subsystems; reactions are grouped by the KEGG pathway of their KEGG reaction, so a group may be only a fragment of its pathway. Arrows are two-way because the pipeline did not curate directions.

1. 2-trans,6-trans-farnesol:NADP+ 1-oxidoreductase (MNXR7098_i), EC 1.1.1.216
   H(+) + (2E,6E)-farnesal + NADPH <=> (2E,6E)-farnesol + NADP(+)  (intracellular)
   KEGG R03264